One subsystem of Aliivibrio_sp_A24_bc68_testmultiplegenomes (TheMEMOLab/SalmonMicrobialGenomeAtlas_SMGA), a genome-scale metabolic model of an organism or community that the file does not name: 17 reactions and 17 genes.
The model file names no subsystems; reactions are grouped by the subsystem or pathway that their identifiers have in BiGG, VMH, KEGG or MetaCyc, so a group may be only a fragment of its pathway.

1. ATP D ribose 5 phosphotransferase, EC 2.7.1.15
   ATP + D-Ribose -> H+ + ADP + Alpha-D-Ribose 5-phosphate  (cytosol)
   Genes: Aliivibrio_sp._A24_bc68__testmultiplegenomes.RAST.CDS.1285

2. ATP D ribose 5 phosphate diphosphotransferase, EC 2.7.6.1
   ATP + Alpha-D-Ribose 5-phosphate <-> H+ + AMP + 5-Phospho-alpha-D-ribose 1-diphosphate  (cytosol)
   Genes: Aliivibrio_sp._A24_bc68__testmultiplegenomes.RAST.CDS.2077

3. D ribose 5 phosphate aldose ketose isomerase, EC 5.3.1.6
   Alpha-D-Ribose 5-phosphate <-> D-Ribulose 5-phosphate  (cytosol)
   Genes: Aliivibrio_sp._A24_bc68__testmultiplegenomes.RAST.CDS.511

4. D Ribulose 5 phosphate 3 epimerase, EC 5.1.3.1
   D-Ribulose 5-phosphate <-> D-Xylulose 5-phosphate  (cytosol)
   Genes: Aliivibrio_sp._A24_bc68__testmultiplegenomes.RAST.CDS.330

5. Sedoheptulose 7 phosphate D glyceraldehyde 3 phosphate glycolaldehyde transferase, EC 2.2.1.1
   Glyceraldehyde 3-phosphate + Sedoheptulose 7-phosphate <-> Alpha-D-Ribose 5-phosphate + D-Xylulose 5-phosphate  (cytosol)
   Genes: Aliivibrio_sp._A24_bc68__testmultiplegenomes.RAST.CDS.3371 or Aliivibrio_sp._A24_bc68__testmultiplegenomes.RAST.CDS.2429

6. D Ribose 1 5 phosphomutase, EC 5.4.2.2, 5.4.2.7
   Alpha-D-Ribose 1-phosphate <-> Alpha-D-Ribose 5-phosphate  (cytosol)
   Genes: Aliivibrio_sp._A24_bc68__testmultiplegenomes.RAST.CDS.2347

7. ATP 2 dehydro 3 deoxy D gluconate 6 phosphotransferase, EC 2.7.1.178, 2.7.1.45
   ATP + 2-Dehydro-3-deoxy-D-gluconate -> H+ + ADP + 2-Dehydro-3-deoxy-D-gluconate 6-phosphate  (cytosol)
   Genes: Aliivibrio_sp._A24_bc68__testmultiplegenomes.RAST.CDS.4096

8. 2 dehydro 3 deoxy D gluconate 6 phosphate D glyceraldehyde 3 phosphate lyase, EC 4.1.2.-, 4.1.2.14
   2-Dehydro-3-deoxy-D-gluconate 6-phosphate -> Pyruvate + Glyceraldehyde 3-phosphate  (cytosol)
   Genes: Aliivibrio_sp._A24_bc68__testmultiplegenomes.RAST.CDS.2771 or Aliivibrio_sp._A24_bc68__testmultiplegenomes.RAST.CDS.4095 or Aliivibrio_sp._A24_bc68__testmultiplegenomes.RAST.CDS.1522

9. 2 deoxy D ribose 5 phosphate acetaldehyde lyase D glyceraldehyde 3 phosphate forming, EC 4.1.2.4
   2-Deoxy-D-ribose 5-phosphate <-> Acetaldehyde + Glyceraldehyde 3-phosphate  (cytosol)
   Genes: Aliivibrio_sp._A24_bc68__testmultiplegenomes.RAST.CDS.2349

10. sedoheptulose 7 phosphate D glyceraldehyde 3 phosphate glyceronetransferase, EC 2.2.1.2
   Glyceraldehyde 3-phosphate + Sedoheptulose 7-phosphate <-> D-Fructose 6-phosphate + D-Erythrose 4-phosphate  (cytosol)
   Genes: Aliivibrio_sp._A24_bc68__testmultiplegenomes.RAST.CDS.3370

11. ATP D Gluconate 6 phosphotransferase, EC 2.7.1.12
   ATP + D-Gluconate -> H+ + ADP + 6-Phospho-D-gluconate  (cytosol)
   Genes: Aliivibrio_sp._A24_bc68__testmultiplegenomes.RAST.CDS.1524

12. 6 phospho D gluconate NADP plus 2 oxidoreductase decarboxylating, EC 1.1.1.351, 1.1.1.44
   NADP+ + 6-Phospho-D-gluconate -> CO2 + NADPH + D-Ribulose 5-phosphate  (cytosol)
   Genes: Aliivibrio_sp._A24_bc68__testmultiplegenomes.RAST.CDS.3100 or Aliivibrio_sp._A24_bc68__testmultiplegenomes.RAST.CDS.3100

13. 6 Phospho D gluconate hydro lyase2 dehydro 3 deoxy 6 phospho D gluconate forming, EC 4.2.1.12
   6-Phospho-D-gluconate -> H2O + 2-Dehydro-3-deoxy-D-gluconate 6-phosphate  (cytosol)
   Genes: Aliivibrio_sp._A24_bc68__testmultiplegenomes.RAST.CDS.1525

14. 6 Phospho D gluconate hydro lyase2 dehydro 3 deoxy 6 phospho D gluconate forming, EC 4.2.1.12
   6-Phospho-D-gluconate -> H2O + 2-Dehydro-3-deoxy-D-galactonate 6-phosphate  (cytosol)
   Genes: Aliivibrio_sp._A24_bc68__testmultiplegenomes.RAST.CDS.1525

15. 6 Phospho D glucono 1 5 lactone lactonohydrolase, EC 3.1.1.31
   H2O + 6-phospho-D-glucono-1,5-lactone -> H+ + 6-Phospho-D-gluconate  (cytosol)
   Genes: Aliivibrio_sp._A24_bc68__testmultiplegenomes.RAST.CDS.3099

16. 2 deoxy D ribose 1 phosphate 1 5 phosphomutase, EC 5.4.2.7
   2-Deoxy-D-ribose 1-phosphate <-> 2-Deoxy-D-ribose 5-phosphate  (cytosol)
   Genes: Aliivibrio_sp._A24_bc68__testmultiplegenomes.RAST.CDS.2347

17. R02750, EC 2.7.1.15
   H+ + ADP + 2-Deoxy-D-ribose 5-phosphate <-> ATP + Deoxyribose  (cytosol)
   Genes: Aliivibrio_sp._A24_bc68__testmultiplegenomes.RAST.CDS.1285

Subsystem: Pentose phosphate pathway